AGORA2 Bacteroides vulgatus mpk: Inositol phosphate metabolism
Organism: Bacteroides vulgatus mpk
4 reactions and 2 genes.

reaction | equation | compartment | EC | gene rule | PMID
Myo-inositol-1-phosphate isomerase | 1D-myo-inositol 1-phosphate(2-) ⇌ D-Glucose 6-phosphate | cytosol | 5.5.1.4 | Bacteroides_vulgatus_mpk__.RAST.CDS.2751 | -
Myo-Inositol 1-Phosphatase | H2O + 1D-myo-inositol 1-phosphate(2-) → myo-inositol + phosphate | cytosol | 3.1.3.25 | Bacteroides_vulgatus_mpk__.RAST.CDS.3561 | -
Myo-Inositol 3-Phosphatase | H2O + 1D-myo-inositol 3-phosphate(2-) → myo-inositol + phosphate | cytosol | 3.1.3.25 | Bacteroides_vulgatus_mpk__.RAST.CDS.3561 | -
Myo-Inositol 4-Phosphatase | H2O + 1D-myo-inositol 4-phosphate(2-) → myo-inositol + phosphate | cytosol | 3.1.3.25 | Bacteroides_vulgatus_mpk__.RAST.CDS.3561 | -